A KEGG organism pathway
Organism: Salmonella enterica subsp. enterica serovar Typhimurium 14028S (Prokaryotes > Bacteria > Enterobacteria > Salmonella)
Derived from the reference map by orthology, which does not show that the pathway is active here.

Reactions:
5-Fluoromuconolactone => 2-Maleylacetate. 5-Fluoromuconolactone + H2O <=> 2-Maleylacetate + Hydrofluoric acid (R08120, EC 3.1.1.45). Catalysed by carboxymethylenebutenolidase: dlhH (STM14_4773).
4-Fluoromuconolactone => 2-Maleylacetate. 4-Fluoromuconolactone + H2O <=> 2-Maleylacetate + Hydrofluoric acid (R08121, EC 3.1.1.45). Catalysed by carboxymethylenebutenolidase: dlhH.

Name of this pathway: Fluorobenzoate degradation - Salmonella enterica subsp. enterica serovar Typhimurium 14028S
KEGG pathway seo00364
Class: Metabolism > Xenobiotics biodegradation and metabolism
